140.36 (emmamglass/Bacterial_Pathogens_GENRE_Database): Drug metabolism - other enzymes
Organism: Borrelia hermsii
7 reactions and 6 genes.
The model file names no subsystems; reactions are grouped by the subsystem or pathway that their identifiers have in BiGG, VMH, KEGG or MetaCyc, so a group may be only a fragment of its pathway.
Identifiers like geo:Geob_1621 are KEGG genes, often of other species, which seem to stand in for this genome's matching genes.

1. 6-Methylthiopurine 5'-Monophosphate Ribonucleotide:Diphosphate Phospho-D-Ribosyltransferase, EC 2.4.2.8
   6-Methylmercaptopurine + PRPP <-> 6-Methylthioinosine-5'-monophosphate + PPi + H+  (cytosol)
   Genes: bhr:BH0421A or geo:Geob_1621

2. 6-Thioinosine 5'-Monophosphate:Diphosphate Phospho-D-Ribosyltransferase, EC 2.4.2.8
   Mercaptopurine + PRPP <-> 6-Thioinosine 5'-monophosphate + PPi + H+  (cytosol)
   Genes: bhr:BH0421A or geo:Geob_1621

3. 6-thioinosine 5'-monophosphate:NAD+ oxidoreductase, EC 1.1.1.205
   H2O + NAD + 6-Thioinosine 5'-monophosphate <-> 6-Thioxanthine 5'-monophosphate + NADH + H+  (cytosol)
   Genes: egv:EGCR1_12365

4. 6-Thioguanosine Monophosphate:Diphosphate Phospho-D-Ribosyltransferase, EC 2.4.2.8
   Thioguanine + PRPP <-> 6-Thioguanosine monophosphate + PPi + H+  (cytosol)
   Genes: bhr:BH0421A or geo:Geob_1621

5. ATP:5-fluorouridine 5'-phosphotransferase, EC 2.7.1.48
   5-Fluorouridine + ATP <-> 5-Fluorouridine monophosphate + ADP + H+  (cytosol)
   Genes: bhr:BH0015

6. ATP:5-fluorodeoxyuridine 5'-phosphotransferase, EC 2.7.1.21
   Floxuridine + ATP <-> 5-Fluorodeoxyuridine monophosphate + ADP + H+  (cytosol)
   Genes: bhr:BH0791

7. 5'-deoxy-5-fluorocytidine aminohydrolase, EC 3.5.4.5
   5'-Deoxy-5-fluorocytidine + H2O + H+ <-> Doxifluridine + NH3  (cytosol)
   Genes: bhr:BH0618